Thiamine metabolism in Mycoplasma gallisepticum VA94_7994-1-7P
Subsystem of Path2Models BMID000000142137, a genome-scale metabolic model of Mycoplasma gallisepticum VA94_7994-1-7P. It holds 3 reactions and 3 genes.
The model assigns no subsystems; reactions are grouped by the KEGG pathway of their KEGG reaction, so a group may be only a fragment of its pathway. Arrows are two-way because the pipeline did not curate directions.

1. L-cysteine:[ThiI] sulfurtransferase, EC 2.8.1.7
   L-cysteine zwitterion + [Enzyme]-cysteine ⇌ L-alanine zwitterion + [Enzyme]-S-sulfanylcysteine  (intracellular)
   Genes: HFMG94VAA_2221

2. R07461
   [Enzyme]-S-sulfanylcysteine + C15813 ⇌ C15814  (intracellular)
   Genes: HFMG94VAA_3811

3. 1-Deoxy-D-xylulose-5-phosphate pyruvate-lyase (carboxylating), EC 2.2.1.7
   H(+) + pyruvate + D-glyceraldehyde 3-phosphate ⇌ CO(2) + 1-deoxy-D-xylulose 5-phosphate(2-)  (intracellular)
   Genes: HFMG94VAA_2760